A KEGG organism pathway
Organism: Methanimicrococcus hongohii (Prokaryotes > Archaea > Methanobacteriota > Methanimicrococcus)
Genes are placed on KEGG's reference pathway by orthology. The organism may not use every step.
Only part of this genome's gene assignments is listed here. (part 1 of 2)

Reaction sequence 1
(1) Pyruvate <=> (S)-2-Acetolactate. (S)-2-Acetolactate + CO2 <=> 2 Pyruvate (R00226, EC 2.2.1.6). Catalysed by acetolactate synthase I/II/III large subunit: ilvB (MmiHf6_16720); acetolactate synthase I/III small subunit: ilvH (MmiHf6_16730).
(2) (S)-2-Acetolactate <=> 3-Hydroxy-3-methyl-2-oxobutanoic acid (R05071, EC 1.1.1.86). Catalysed by ketol-acid reductoisomerase: ilvC (MmiHf6_16740).
(3) 3-Hydroxy-3-methyl-2-oxobutanoic acid <=> (R)-2,3-Dihydroxy-3-methylbutanoate. (R)-2,3-Dihydroxy-3-methylbutanoate + NADP+ <=> 3-Hydroxy-3-methyl-2-oxobutanoic acid + NADPH + H+ (R04440, EC 1.1.1.86). Catalysed by ketol-acid reductoisomerase: ilvC.
  Alternative to steps 2-3: (S)-2-Acetolactate => (R)-2,3-Dihydroxy-3-methylbutanoate. (R)-2,3-Dihydroxy-3-methylbutanoate + NADP+ <=> (S)-2-Acetolactate + NADPH + H+ (R04439, EC 1.1.1.86). Catalysed by ketol-acid reductoisomerase: ilvC.
(4) (R)-2,3-Dihydroxy-3-methylbutanoate <=> 3-Methyl-2-oxobutanoic acid. (R)-2,3-Dihydroxy-3-methylbutanoate <=> 3-Methyl-2-oxobutanoic acid + H2O (R04441, EC 4.2.1.9). Catalysed by dihydroxy-acid dehydratase: ilvD (MmiHf6_08290).
(5) 3-Methyl-2-oxobutanoic acid <=> L-Valine. L-Valine + 2-Oxoglutarate <=> 3-Methyl-2-oxobutanoic acid + L-Glutamate (R01214, EC 2.6.1.42). Catalysed by branched-chain amino acid aminotransferase: MmiHf6_11070.
(6) New starting compound: 2-Oxobutanoate <=> (S)-2-Aceto-2-hydroxybutanoate. Pyruvate + 2-Oxobutanoate <=> (S)-2-Aceto-2-hydroxybutanoate + CO2 (R08648, EC 2.2.1.6). Catalysed by acetolactate synthase I/II/III large subunit: ilvB; acetolactate synthase I/III small subunit: ilvH.
(7) (S)-2-Aceto-2-hydroxybutanoate <=> (R)-3-Hydroxy-3-methyl-2-oxopentanoate (R05069, EC 1.1.1.86). Catalysed by ketol-acid reductoisomerase: ilvC.
(8) (R)-3-Hydroxy-3-methyl-2-oxopentanoate <=> (R)-2,3-Dihydroxy-3-methylpentanoate. (R)-2,3-Dihydroxy-3-methylpentanoate + NADP+ <=> (R)-3-Hydroxy-3-methyl-2-oxopentanoate + NADPH + H+ (R05068, EC 1.1.1.86). Catalysed by ketol-acid reductoisomerase: ilvC.
(9) (R)-2,3-Dihydroxy-3-methylpentanoate <=> (S)-3-Methyl-2-oxopentanoic acid. (R)-2,3-Dihydroxy-3-methylpentanoate <=> (S)-3-Methyl-2-oxopentanoic acid + H2O (R05070, EC 4.2.1.9). Catalysed by dihydroxy-acid dehydratase: ilvD.
(10) (S)-3-Methyl-2-oxopentanoic acid <=> L-Isoleucine. L-Isoleucine + 2-Oxoglutarate <=> (S)-3-Methyl-2-oxopentanoic acid + L-Glutamate (R02199, EC 2.6.1.42). Catalysed by branched-chain amino acid aminotransferase: MmiHf6_11070.

Reaction sequence 2 (genes listed for only part of it)
(1) Acetyl-CoA <=> Acetoacetyl-CoA. 2 Acetyl-CoA <=> CoA + Acetoacetyl-CoA (R00238, EC 2.3.1.9). Catalysed by acetyl-CoA C-acetyltransferase: MmiHf6_16260.
(2) Acetoacetyl-CoA + Acetyl-CoA <=> (S)-3-Hydroxy-3-methylglutaryl-CoA. (S)-3-Hydroxy-3-methylglutaryl-CoA + CoA <=> Acetyl-CoA + H2O + Acetoacetyl-CoA (R01978, EC 2.3.3.10). Catalysed by hydroxymethylglutaryl-CoA synthase: mvaS (MmiHf6_16250).
(3) (S)-3-Hydroxy-3-methylglutaryl-CoA <=> (R)-Mevalonate. (R)-Mevalonate + CoA + 2 NADP+ <=> (S)-3-Hydroxy-3-methylglutaryl-CoA + 2 NADPH + 2 H+ (R02082, EC 1.1.1.34). Catalysed by hydroxymethylglutaryl-CoA reductase (NADPH): MmiHf6_03090.
(4) (R)-Mevalonate <=> (R)-5-Phosphomevalonate. ATP + (R)-Mevalonate <=> ADP + (R)-5-Phosphomevalonate (R02245, EC 2.7.1.36). Catalysed by mevalonate kinase: galK (MmiHf6_06670).
(5) (R)-5-Phosphomevalonate <=> trans-Anhydromevalonate 5-phosphate. (R)-5-Phosphomevalonate <=> trans-Anhydromevalonate 5-phosphate + H2O (R12894, EC 4.2.1.182). Catalysed by phosphomecalonate degydratase small subunit: MmiHf6_15600; phosphomecalonate degydratase large subunit: MmiHf6_15590.
(6) trans-Anhydromevalonate 5-phosphate <=> Isopentenyl phosphate. trans-Anhydromevalonate 5-phosphate <=> Isopentenyl phosphate + CO2 (R12895, EC 4.1.1.126). Catalysed by flavin prenyltransferase: ubiX (MmiHf6_09790); anhydromevalonate phosphate decarboxylase: ubiD (MmiHf6_15580).
(7) From the product of step 3: (R)-Mevalonate <=> (R)-Mevalonate 3-phosphate. Reaction R10779.
(8) (R)-Mevalonate 3-phosphate <=> (R)-Mevalonate 3,5-bisphosphate. Reaction R10780.
(9) (R)-Mevalonate 3,5-bisphosphate <=> Isopentenyl phosphate. Reaction R10781.
(10) Isopentenyl phosphate <=> Isopentenyl diphosphate. ATP + Isopentenyl phosphate <=> ADP + Isopentenyl diphosphate (R10093, EC 2.7.4.26). Catalysed by isopentenyl phosphate kinase: argB_1 (MmiHf6_06660).
(11) Isopentenyl diphosphate <=> Dimethylallyl diphosphate (R01123, EC 5.3.3.2). Catalysed by isopentenyl-diphosphate Delta-isomerase: fni (MmiHf6_06650).

Reaction sequence 3
(1) 3-Methyl-2-oxobutanoic acid + Acetyl-CoA <=> alpha-Isopropylmalate. alpha-Isopropylmalate + CoA <=> Acetyl-CoA + 3-Methyl-2-oxobutanoic acid + H2O (R01213, EC 2.3.3.13). Catalysed by 2-isopropylmalate synthase: leuA_2 (MmiHf6_11220).
(2) alpha-Isopropylmalate <=> (2R,3S)-3-Isopropylmalate. alpha-Isopropylmalate <=> 2-Isopropylmaleate + H2O (R03968, EC 4.2.1.33). Catalysed by 3-isopropylmalate/(R)-2-methylmalate dehydratase large subunit: leuC_2 (MmiHf6_03770), dmdA (MmiHf6_03920); 3-isopropylmalate/(R)-2-methylmalate dehydratase small subunit: dmdB_2 (MmiHf6_03930), dmdB_3 (MmiHf6_13150). Then: (2R,3S)-3-Isopropylmalate <=> 2-Isopropylmaleate + H2O (R04001, EC 4.2.1.33). Catalysed by 3-isopropylmalate/(R)-2-methylmalate dehydratase large subunit: leuC_2, dmdA; 3-isopropylmalate/(R)-2-methylmalate dehydratase small subunit: dmdB_2, dmdB_3.
(3) (2R,3S)-3-Isopropylmalate => 4-Methyl-2-oxopentanoate. (2R,3S)-3-Isopropylmalate + NAD+ <=> (2S)-2-Isopropyl-3-oxosuccinate + NADH + H+ (R04426, EC 1.1.1.85). Catalysed by 3-isopropylmalate dehydrogenase: dmlA (MmiHf6_13160). Then: 4-Methyl-2-oxopentanoate + CO2 <=> (2S)-2-Isopropyl-3-oxosuccinate (R01652). Non-enzymatic.

Reaction sequence 4
(1) Dimethylallyl diphosphate + Isopentenyl diphosphate <=> Geranyl diphosphate. Dimethylallyl diphosphate + Isopentenyl diphosphate <=> Diphosphate + Geranyl diphosphate (R01658, EC 2.5.1.1). Catalysed by geranylgeranyl diphosphate synthase, type I: MmiHf6_06630.
(2) Geranyl diphosphate + Isopentenyl diphosphate <=> trans,trans-Farnesyl diphosphate. Geranyl diphosphate + Isopentenyl diphosphate <=> Diphosphate + trans,trans-Farnesyl diphosphate (R02003, EC 2.5.1.10). Catalysed by geranylgeranyl diphosphate synthase, type I: MmiHf6_06630.
(3) trans,trans-Farnesyl diphosphate + Isopentenyl diphosphate <=> Geranylgeranyl diphosphate. trans,trans-Farnesyl diphosphate + Isopentenyl diphosphate <=> Diphosphate + Geranylgeranyl diphosphate (R02061, EC 2.5.1.29). Catalysed by geranylgeranyl diphosphate synthase, type I: MmiHf6_06630.

Reaction sequence 5
(1) Siroheme <=> 12,18-Didecarboxysiroheme. Siroheme <=> 12,18-Didecarboxysiroheme + 2 CO2 (R12000, EC 4.1.1.111). Catalysed by siroheme decarboxylase: MmiHf6_15980, MmiHf6_15990.
(2) 12,18-Didecarboxysiroheme <=> Fe-coproporphyrin III (R12001). Catalysed by Fe-coproporphyrin III synthase: mftC (MmiHf6_03570).
(3) Fe-coproporphyrin III <=> Heme. Fe-coproporphyrin III + 2 S-Adenosyl-L-methionine <=> Heme + 2 CO2 + 2 5'-Deoxyadenosine + 2 L-Methionine (R12002, EC 1.3.98.6). Catalysed by AdoMet-dependent heme synthase: pqqE_4 (MmiHf6_15970).

Reaction sequence 6 (genes listed for only part of it)
(1) 5-Phospho-alpha-D-ribose 1-diphosphate <=> 1-(5-Phospho-D-ribosyl)-ATP. 1-(5-Phospho-D-ribosyl)-ATP + Diphosphate <=> ATP + 5-Phospho-alpha-D-ribose 1-diphosphate (R01071, EC 2.4.2.17). Catalysed by ATP phosphoribosyltransferase: hisG (MmiHf6_07960).
(2) 1-(5-Phospho-D-ribosyl)-ATP <=> Phosphoribosyl-AMP. 1-(5-Phospho-D-ribosyl)-ATP + H2O <=> Phosphoribosyl-AMP + Diphosphate (R04035, EC 3.6.1.31). Catalysed by phosphoribosyl-ATP pyrophosphohydrolase: hisE (MmiHf6_03760).
(3) Phosphoribosyl-AMP <=> 5-(5-Phospho-D-ribosylaminoformimino)-1-(5-phosphoribosyl)-imidazole-4-carboxamide. Phosphoribosyl-AMP + H2O <=> 5-(5-Phospho-D-ribosylaminoformimino)-1-(5-phosphoribosyl)-imidazole-4-carboxamide (R04037, EC 3.5.4.19). Catalysed by phosphoribosyl-AMP cyclohydrolase: hisI (MmiHf6_06250).
(4) 5-(5-Phospho-D-ribosylaminoformimino)-1-(5-phosphoribosyl)-imidazole-4-carboxamide <=> N-(5'-Phospho-D-1'-ribulosylformimino)-5-amino-1-(5''-phospho-D-ribosyl)-4-imidazolecarboxamide (R04640, EC 5.3.1.16). Catalysed by phosphoribosylformimino-5-aminoimidazole carboxamide ribotide isomerase: hisA (MmiHf6_07950).
(5) N-(5'-Phospho-D-1'-ribulosylformimino)-5-amino-1-(5''-phospho-D-ribosyl)-4-imidazolecarboxamide <=> D-erythro-1-(Imidazol-4-yl)glycerol 3-phosphate. N-(5'-Phospho-D-1'-ribulosylformimino)-5-amino-1-(5''-phospho-D-ribosyl)-4-imidazolecarboxamide + L-Glutamine <=> D-erythro-1-(Imidazol-4-yl)glycerol 3-phosphate + 1-(5'-Phosphoribosyl)-5-amino-4-imidazolecarboxamide + L-Glutamate (R04558, EC 4.3.2.10). Catalysed by imidazole glycerol-phosphate synthase subunit HisF: hisF (MmiHf6_08490).
(6) D-erythro-1-(Imidazol-4-yl)glycerol 3-phosphate <=> 3-(Imidazol-4-yl)-2-oxopropyl phosphate. D-erythro-1-(Imidazol-4-yl)glycerol 3-phosphate <=> 3-(Imidazol-4-yl)-2-oxopropyl phosphate + H2O (R03457, EC 4.2.1.19). Catalysed by imidazoleglycerol-phosphate dehydratase: hisB (MmiHf6_07940).
(7) 3-(Imidazol-4-yl)-2-oxopropyl phosphate <=> L-Histidinol phosphate. L-Histidinol phosphate + 2-Oxoglutarate <=> 3-(Imidazol-4-yl)-2-oxopropyl phosphate + L-Glutamate (R03243, EC 2.6.1.9). Catalysed by histidinol-phosphate aminotransferase: hisC_1 (MmiHf6_09700).
(8) L-Histidinol phosphate <=> L-Histidinol. Reaction R03013.
(9) L-Histidinol <=> L-Histidinal. L-Histidinol + NAD+ <=> L-Histidinal + NADH + H+ (R03012, EC 1.1.1.23). Catalysed by histidinol dehydrogenase: hisD (MmiHf6_15030).
(10) L-Histidinal <=> L-Histidine. L-Histidinal + H2O + NAD+ <=> L-Histidine + NADH + H+ (R01163, EC 1.1.1.23). Catalysed by histidinol dehydrogenase: hisD.

Reaction sequence 7 (genes listed for only part of it)
(1) L-Aspartate <=> 4-Phospho-L-aspartate. ATP + L-Aspartate <=> ADP + 4-Phospho-L-aspartate (R00480, EC 2.7.2.4). Catalysed by aspartate kinase: thrA (MmiHf6_10360).
(2) 4-Phospho-L-aspartate <=> L-Aspartate 4-semialdehyde. L-Aspartate 4-semialdehyde + Orthophosphate + NADP+ <=> 4-Phospho-L-aspartate + NADPH + H+ (R02291, EC 1.2.1.11). Catalysed by aspartate-semialdehyde dehydrogenase: asd2 (MmiHf6_00400).
(3) L-Aspartate 4-semialdehyde <=> (2S,4S)-4-Hydroxy-2,3,4,5-tetrahydrodipicolinate. L-Aspartate 4-semialdehyde + Pyruvate <=> (2S,4S)-4-Hydroxy-2,3,4,5-tetrahydrodipicolinate + H2O (R10147, EC 4.3.3.7). Catalysed by 4-hydroxy-tetrahydrodipicolinate synthase: dapA (MmiHf6_16630).
(4) (2S,4S)-4-Hydroxy-2,3,4,5-tetrahydrodipicolinate <=> 2,3,4,5-Tetrahydrodipicolinate. 2,3,4,5-Tetrahydrodipicolinate + NAD+ + H2O <=> (2S,4S)-4-Hydroxy-2,3,4,5-tetrahydrodipicolinate + NADH + H+ (R04198, EC 1.17.1.8). Catalysed by 4-hydroxy-tetrahydrodipicolinate reductase: dapB (MmiHf6_16640). Alternatively: 2,3,4,5-Tetrahydrodipicolinate + NADP+ + H2O <=> (2S,4S)-4-Hydroxy-2,3,4,5-tetrahydrodipicolinate + NADPH + H+ (R04199, EC 1.17.1.8). Catalysed by 4-hydroxy-tetrahydrodipicolinate reductase: dapB.
(5) 2,3,4,5-Tetrahydrodipicolinate <=> LL-2,6-Diaminoheptanedioate. LL-2,6-Diaminoheptanedioate + 2-Oxoglutarate <=> 2,3,4,5-Tetrahydrodipicolinate + L-Glutamate + H2O (R07613, EC 2.6.1.83). Catalysed by LL-diaminopimelate aminotransferase: dapL (MmiHf6_03050).
(6) LL-2,6-Diaminoheptanedioate <=> meso-2,6-Diaminoheptanedioate. Reaction R02735.
(7) meso-2,6-Diaminoheptanedioate <=> L-Lysine. meso-2,6-Diaminoheptanedioate <=> L-Lysine + CO2 (R00451, EC 4.1.1.20). Catalysed by diaminopimelate decarboxylase: lysA (MmiHf6_10480).

Reaction sequence 8 (genes listed for only part of it)
(1) L-Glutamate <=> L-Glutamyl-tRNA(Glu). tRNA(Glu) + L-Glutamate + ATP <=> L-Glutamyl-tRNA(Glu) + Diphosphate + AMP (R05578, EC 6.1.1.17). Catalysed by glutamyl-tRNA synthetase: glnS (MmiHf6_08700).
(2) L-Glutamyl-tRNA(Glu) <=> (S)-4-Amino-5-oxopentanoate. L-Glutamyl-tRNA(Glu) + NADPH + H+ <=> (S)-4-Amino-5-oxopentanoate + tRNA(Glu) + NADP+ (R04109, EC 1.2.1.70). Catalysed by glutamyl-tRNA reductase: hemA (MmiHf6_16030).
(3) (S)-4-Amino-5-oxopentanoate <=> 5-Aminolevulinate. 5-Aminolevulinate <=> (S)-4-Amino-5-oxopentanoate (R02272, EC 5.4.3.8). Catalysed by glutamate-1-semialdehyde 2,1-aminomutase: hemL (MmiHf6_15700).
(4) 5-Aminolevulinate <=> Porphobilinogen. 2 5-Aminolevulinate <=> Porphobilinogen + 2 H2O (R00036, EC 4.2.1.24). Catalysed by porphobilinogen synthase: hemB (MmiHf6_15710).
(5) Porphobilinogen <=> Hydroxymethylbilane. 4 Porphobilinogen + H2O <=> Hydroxymethylbilane + 4 Ammonia (R00084, EC 2.5.1.61). Catalysed by hydroxymethylbilane synthase: hemC (MmiHf6_15680).
(6) Hydroxymethylbilane <=> Uroporphyrinogen III. Hydroxymethylbilane <=> Uroporphyrinogen III + H2O (R03165, EC 4.2.1.75). Catalysed by uroporphyrinogen-III synthase: MmiHf6_04840.
(7) Uroporphyrinogen III <=> Coproporphyrinogen III. Uroporphyrinogen III <=> Coproporphyrinogen III + 4 CO2 (R03197, EC 4.1.1.37). Catalysed by uroporphyrinogen decarboxylase: hemE_3 (MmiHf6_03580).
(8) Coproporphyrinogen III <=> Protoporphyrinogen IX. Reaction R03220 or R06895.
(9) Protoporphyrinogen IX => Protoporphyrin. Reaction R03222 or R09489 or R12605.
(10) Protoporphyrin <=> Heme. Reaction R00310.

Reaction sequence 9 (genes listed for only part of it)
(1) L-Glutamyl-tRNA(Glu) <=> (S)-4-Amino-5-oxopentanoate. Reaction R04109 (hemA), as in step 2 of reaction sequence 8.
(2) (S)-4-Amino-5-oxopentanoate <=> 5-Aminolevulinate. Reaction R02272 (hemL), as in step 3 of reaction sequence 8.
(3) 5-Aminolevulinate <=> Porphobilinogen. Reaction R00036 (hemB), as in step 4 of reaction sequence 8.
(4) Porphobilinogen <=> Hydroxymethylbilane. Reaction R00084 (hemC), as in step 5 of reaction sequence 8.
(5) Hydroxymethylbilane <=> Uroporphyrinogen III. Reaction R03165 (MmiHf6_04840), as in step 6 of reaction sequence 8.
(6) Uroporphyrinogen III <=> Precorrin 2. 2 S-Adenosyl-L-methionine + Uroporphyrinogen III <=> 2 S-Adenosyl-L-homocysteine + Precorrin 2 (R03194, EC 2.1.1.107). Catalysed by uroporphyrin-III C-methyltransferase: nasF (MmiHf6_04850).
(7) Precorrin 2 <=> Sirohydrochlorin. Precorrin 2 + NAD+ <=> Sirohydrochlorin + NADH + H+ (R03947, EC 1.3.1.76). Catalysed by precorrin-2 dehydrogenase: cysG (MmiHf6_16000).
(8) Sirohydrochlorin <=> Siroheme. Reaction R02864.

Reaction sequence 10 (genes listed for only part of it)
(1) Phosphoenolpyruvate + D-Erythrose 4-phosphate <=> 2-Dehydro-3-deoxy-D-arabino-heptonate 7-phosphate. Reaction R01826.
(2) 2-Dehydro-3-deoxy-D-arabino-heptonate 7-phosphate <=> 3-Dehydroquinate. Reaction R03083.
(3) 3-Dehydroquinate <=> 3-Dehydroshikimate. 3-Dehydroquinate <=> 3-Dehydroshikimate + H2O (R03084, EC 4.2.1.10). Catalysed by 3-dehydroquinate dehydratase I: quiB (MmiHf6_11130).
(4) 3-Dehydroshikimate <=> Shikimate. Shikimate + NADP+ <=> 3-Dehydroshikimate + NADPH + H+ (R02413, EC 1.1.1.25). Catalysed by shikimate dehydrogenase: aroE (MmiHf6_11140).
(5) Shikimate <=> Shikimate 3-phosphate. ATP + Shikimate <=> ADP + Shikimate 3-phosphate (R02412, EC 2.7.1.71). Catalysed by shikimate kinase: thrB (MmiHf6_03740), aroK (MmiHf6_06790).
(6) Shikimate 3-phosphate <=> 5-O-(1-Carboxyvinyl)-3-phosphoshikimate. Phosphoenolpyruvate + Shikimate 3-phosphate <=> Orthophosphate + 5-O-(1-Carboxyvinyl)-3-phosphoshikimate (R03460, EC 2.5.1.19). Catalysed by 3-phosphoshikimate 1-carboxyvinyltransferase: aroA (MmiHf6_13300).
(7) 5-O-(1-Carboxyvinyl)-3-phosphoshikimate <=> Chorismate. 5-O-(1-Carboxyvinyl)-3-phosphoshikimate <=> Chorismate + Orthophosphate (R01714, EC 4.2.3.5). Catalysed by chorismate synthase: aroC (MmiHf6_15960).

Reaction sequence 11 (genes listed for only part of it)
(1) L-Aspartate <=> 4-Phospho-L-aspartate. Reaction R00480 (thrA), as in step 1 of reaction sequence 7.
(2) 4-Phospho-L-aspartate <=> L-Aspartate 4-semialdehyde. Reaction R02291 (asd2), as in step 2 of reaction sequence 7.
(3) L-Aspartate 4-semialdehyde <=> L-Homoserine. L-Homoserine + NAD+ <=> L-Aspartate 4-semialdehyde + NADH + H+ (R01773, EC 1.1.1.3). Catalysed by homoserine dehydrogenase: hom (MmiHf6_17630). Alternatively: L-Homoserine + NADP+ <=> L-Aspartate 4-semialdehyde + NADPH + H+ (R01775, EC 1.1.1.3). Catalysed by homoserine dehydrogenase: hom.
(4) L-Homoserine <=> O-Phospho-L-homoserine. Reaction R01771.
(5) O-Phospho-L-homoserine <=> L-Threonine. O-Phospho-L-homoserine + H2O <=> L-Threonine + Orthophosphate (R01466, EC 4.2.3.1). Catalysed by threonine synthase: thrC_1 (MmiHf6_01620).

Reaction sequence 12 (genes listed for only part of it)
(1) Ammonia <=> L-Glutamine. ATP + L-Glutamate + Ammonia <=> ADP + Orthophosphate + L-Glutamine (R00253, EC 6.3.1.2). Catalysed by glutamine synthetase: glnA (MmiHf6_17520).
(2) L-Glutamine <=> Carbamoyl phosphate. 2 ATP + L-Glutamine + HCO3- + H2O <=> 2 ADP + Orthophosphate + L-Glutamate + Carbamoyl phosphate (R00575, EC 6.3.5.5). Catalysed by carbamoyl-phosphate synthase large subunit: carB (MmiHf6_06570).
(3) Carbamoyl phosphate <=> L-Citrulline. Carbamoyl phosphate + L-Ornithine <=> Orthophosphate + L-Citrulline (R01398, EC 2.1.3.3). Catalysed by ornithine carbamoyltransferase: argF (MmiHf6_01860).
(4) L-Citrulline <=> N-(L-Arginino)succinate. ATP + L-Citrulline + L-Aspartate <=> AMP + Diphosphate + N-(L-Arginino)succinate (R01954, EC 6.3.4.5). Catalysed by argininosuccinate synthase: argG (MmiHf6_08220).
(5) N-(L-Arginino)succinate <=> L-Arginine. N-(L-Arginino)succinate <=> Fumarate + L-Arginine (R01086, EC 4.3.2.1). Catalysed by argininosuccinate lyase: argH (MmiHf6_05830).
(6) L-Arginine <=> CO2 + Ammonia. Reaction R13308.

Reaction sequence 13
(1) Chorismate <=> Prephenate (R01715, EC 5.4.99.5). Catalysed by chorismate mutase: MmiHf6_03820.
(2) Prephenate <=> Phenylpyruvate. Prephenate <=> Phenylpyruvate + H2O + CO2 (R01373, EC 4.2.1.51). Catalysed by prephenate dehydratase: pheA (MmiHf6_16660).
(3) Phenylpyruvate <=> L-Phenylalanine. L-Phenylalanine + 2-Oxoglutarate <=> Phenylpyruvate + L-Glutamate (R00694, EC 2.6.1.1, 2.6.1.9). Catalysed by aspartate aminotransferase: aspC_1 (MmiHf6_03360), aspC_2 (MmiHf6_07040); histidinol-phosphate aminotransferase: hisC_1.

Further reactions
  2-Phosphoglycolate <=> Glycolate. 2-Phosphoglycolate + H2O <=> Glycolate + Orthophosphate (R01334, EC 3.1.3.18). Catalysed by phosphoglycolate phosphatase: MmiHf6_16970.
  Glycolate + Oxygen <=> Glyoxylate + Hydrogen peroxide (R00475, EC 1.1.3.15). Catalysed by glycolate dehydrogenase FAD-linked subunit: MmiHf6_12950.
  Hydrogen peroxide <=> Oxygen. 2 Hydrogen peroxide <=> Oxygen + 2 H2O (R00009, EC 1.11.1.6). Catalysed by catalase: katA (MmiHf6_04890).
  Glycine <=> L-Serine. 5,10-Methylenetetrahydrofolate + Glycine + H2O <=> Tetrahydrofolate + L-Serine (R00945, EC 2.1.2.1). Catalysed by glycine hydroxymethyltransferase: glyA (MmiHf6_18140).
  D-Ribulose 5-phosphate <=> L-3,4-Dihydroxybutan-2-one 4-phosphate. D-Ribulose 5-phosphate <=> L-3,4-Dihydroxybutan-2-one 4-phosphate + Formate (R07281, EC 4.1.99.12). Catalysed by 3,4-dihydroxy 2-butanone 4-phosphate synthase: ribB (MmiHf6_15770).
  5-Amino-6-(1-D-ribitylamino)uracil + L-3,4-Dihydroxybutan-2-one 4-phosphate <=> 6,7-Dimethyl-8-(D-ribityl)lumazine. 5-Amino-6-(1-D-ribitylamino)uracil + L-3,4-Dihydroxybutan-2-one 4-phosphate <=> 6,7-Dimethyl-8-(D-ribityl)lumazine + 2 H2O + Orthophosphate (R04457, EC 2.5.1.78). Catalysed by 6,7-dimethyl-8-ribityllumazine synthase: ribH_1 (MmiHf6_07050).
  6,7-Dimethyl-8-(D-ribityl)lumazine <=> Riboflavin. 2 6,7-Dimethyl-8-(D-ribityl)lumazine <=> Riboflavin + 5-Amino-6-(1-D-ribitylamino)uracil (R00066, EC 2.5.1.9). Catalysed by riboflavin synthase: ribH_2 (MmiHf6_07090).
  FMN <=> FAD. ATP + FMN <=> Diphosphate + FAD (R00161, EC 2.7.7.2). Catalysed by FAD synthetase: MmiHf6_05230.
  4-Hydroxy-3-polyprenylbenzoate <=> 2-Polyprenylphenol. 2-Polyprenylphenol + CO2 <=> 4-Hydroxy-3-polyprenylbenzoate (R04985, EC 4.1.1.98). Catalysed by flavin prenyltransferase: ubiX.
  D-Mannose 6-phosphate <=> D-Mannose 1-phosphate (R01818, EC 5.4.2.8). Catalysed by phosphomannomutase / phosphoglucomutase: glmM (MmiHf6_07990).
  D-Mannose 1-phosphate <=> GDP-mannose. GTP + D-Mannose 1-phosphate <=> Diphosphate + GDP-mannose (R00885, EC 2.7.7.13). Catalysed by mannose-1-phosphate guanylyltransferase: cugP (MmiHf6_01080).
  Indoleglycerol phosphate <=> Indole. Indoleglycerol phosphate <=> Indole + D-Glyceraldehyde 3-phosphate (R02340, EC 4.2.1.20). Catalysed by tryptophan synthase beta chain: trpB (MmiHf6_01640).
  L-Methionine <=> S-Adenosyl-L-methionine. Orthophosphate + Diphosphate + S-Adenosyl-L-methionine <=> ATP + L-Methionine + H2O (R00177, EC 2.5.1.6). Catalysed by S-adenosylmethionine synthetase: mat (MmiHf6_07970).
  Acetyl-CoA + Oxaloacetate <=> Citrate. Citrate + CoA <=> Acetyl-CoA + H2O + Oxaloacetate (R00351, EC 2.3.3.5). Catalysed by 2-methylcitrate synthase: MmiHf6_11670.

Name of this pathway: Biosynthesis of secondary metabolites - Methanimicrococcus hongohii
KEGG pathway mehf01110
Class: Pathway map
